Pathway: Lysine degradation - Bacillus sp. WR11
KEGG pathway bawr00310
Organism: Bacillus sp. WR11 (Prokaryotes > Bacteria > Bacilli > Bacillus)
Derived from the reference map by orthology, which does not show that the pathway is active here.
Only part of this genome's gene assignments is listed here.
Class: Metabolism > Amino acid metabolism

[Reactions]
- 5-Aminopentanoate <=> 5-Oxopentanoate. 5-Aminopentanoate + 2-Oxoglutarate <=> 5-Oxopentanoate + L-Glutamate (R02274, EC 2.6.1.48). Catalysed by 4-aminobutyrate aminotransferase / (S)-3-amino-2-methylpropionate transaminase / 5-aminovalerate transaminase: gabT (D9C22_02205).
- L-Lysine <=> D-Lysine (R00460, EC 5.1.1.10). Catalysed by amino-acid racemase: D9C22_18495.
- [Dihydrolipoyllysine-residue succinyltransferase] S-glutaryldihydrolipoyllysine => Glutaryl-CoA. Glutaryl-CoA + Enzyme N6-(dihydrolipoyl)lysine <=> CoA + [Dihydrolipoyllysine-residue succinyltransferase] S-glutaryldihydrolipoyllysine (R02571, EC 2.3.1.61). Catalysed by 2-oxoglutarate dehydrogenase E2 component (dihydrolipoamide succinyltransferase): odhB (D9C22_10405).
- Enzyme N6-(dihydrolipoyl)lysine => Enzyme N6-(lipoyl)lysine. Enzyme N6-(dihydrolipoyl)lysine + NAD+ <=> Enzyme N6-(lipoyl)lysine + NADH + H+ (R07618, EC 1.8.1.4). Catalysed by dihydrolipoyl dehydrogenase: lpdA (D9C22_04295), lpdA (D9C22_07850), lpdA (D9C22_12820).
- L-Lysine <=> (3S)-3,6-Diaminohexanoate (R00461, EC 5.4.3.2). Catalysed by lysine 2,3-aminomutase: D9C22_10590.
- D-Lysine <=> 6-Amino-2-oxohexanoate. D-Lysine + 2-Oxo acid <=> 6-Amino-2-oxohexanoate + D-Amino acid (R02851, EC 2.6.1.21). Catalysed by D-alanine transaminase: dat (D9C22_05180).
